One subsystem of SRR9222417.asm1 (Gibbons-Lab/2021_microbiome_course_data), a genome-scale metabolic model of an organism or community that the file does not name: 4 reactions and 3 genes.
The model file names no subsystems; reactions are grouped by the subsystem or pathway that their identifiers have in BiGG, VMH, KEGG or MetaCyc, so a group may be only a fragment of its pathway.

reaction | equation | compartment | EC | gene rule | PMID
4 acetamidobutyrate deacetylase | 4 Acetamidobutanoate + H2O -> 4-Aminobutanoate + Acetate | cytosol | 3.5.1.63 | - | -
Choline dehydrogenase | Choline + Nicotinamide adenine dinucleotide -> Betaine aldehyde + H+ + Nicotinamide adenine dinucleotide - reduced | cytosol | 1.1.1.1 | k141_0_32 or k141_62_66 | -
D amino acid oxidase | D-Alanine + H2O + O2 -> Hydrogen peroxide + Ammonium + Pyruvate | cytosol | 1.4.3.19, 1.4.3.3 | k141_19_133 | -
NH4OH dissociation | H+ + Ammonium hydroxide <-> H2O + Ammonium | cytosol | - | - | -

Subsystem: Other Amino Acid Metabolism